Cell wall biosynthesis in Sarcina nov ERR171266
Subsystem of AGORA2 Sarcina nov ERR171266, a genome-scale metabolic model of Sarcina nov ERR171266, version 2.01. It holds 62 reactions and 22 genes.

reaction | equation | compartment | EC | gene rule | PMID
CDP-glycerol polyglycerophosphate glycerophosphotransferase | N-Acetyl-beta-D-mannosaminyl-1,4-N-acetyl-D- glucosaminyldiphosphoundecaprenol + 45 CDPglycerol ⇌ 45 CMP + 45 H+ + Prenol-45n teichoic acid | cytosol | - | unknown gene and ERR171266.contigs.RAST.CDS.1526 | -
D-alanine-polyphosphoribitol ligase | 45 D-alanine + 45 ATP + Prenol-45n teichoic acid → 45 AMP + 45 H2O + 45 Diphosphate + Prenol-45n teichoic acid-alanine substituted | cytosol | - | - | -
Teichoic acid D-alanine substituted export | Peptidoglycan polymer (n-1 subunits) + Prenol-45n teichoic acid-alanine substituted ⇌ glycerol teichoic acid (n=45), linked, D-ala substituted + Undecaprenyl phosphate | cytosol | - | - | -
UDP-N-acetylglucosamine:undecaprenylphosphate N-acetylglucosamine -1-phosphate transferase | UDP-N-acetyl-alpha-D-glucosamine(2-) + Undecaprenyl phosphate → UMP + Undecaprenyl diphospho N-acetyl-glucosamine | cytosol | 2.7.8.33 | ERR171266.contigs.RAST.CDS.226 | -
Minor teichoic acid synthesis (n=30) | H2O + 30 UDP-N-acetyl-D-galactosamine(2-) + 30 UDPglucose ⇌ minor teichoic acid (acetylgalactosamine glucose phosphate, n=30) + 30 UDP + 30 UMP | cytosol | - | - | -
teichuronic acid n=45 unlinked GalNAc-GlcA repeated | 45 UDP-N-acetyl-D-galactosamine(2-) + 45 UDP-D-glucuronate ⇌ 45 H+ + teichuronic acid (GlcA + GalNac, 45 repeating unit) + 45 UDP + 45 UMP | cytosol | - | unknown genes and ERR171266.contigs.RAST.CDS.3495 | -
phospho-N-acetylmuramoyl-pentapeptide-transferase (gamma-glutamate) | UDP-N-acetylmuramoyl-L-alanyl-gamma-D-glutamyl-L-lysyl-D-alanyl-D-alanine + Undecaprenyl phosphate → Undecaprenyl-diphospho-N-acetylmuramoyl-L-alanyl-gamma-D-glutamyl-L-lysyl-D-alanyl-D-alanine + UMP | cytosol | 2.7.8.13 | ERR171266.contigs.RAST.CDS.3509 | -
UDP-N-acetylglucosamine-N-acetylmuramyl-(pentapeptide)pyrophosphoryl-undecaprenol N-acetylglucosamine transferase | Undecaprenyl-diphospho-N-acetylmuramoyl-L-alanyl-gamma-D-glutamyl-L-lysyl-D-alanyl-D-alanine + UDP-N-acetyl-alpha-D-glucosamine(2-) → H+ + Undecaprenyl-diphospho-N-acetylmuramoyl-(N-acetylglucosamine)-L-alanyl-gamma-D-glutamyl-L-lysyl-D-alanyl-D-alanine + UDP | cytosol | 2.4.1.227 | ERR171266.contigs.RAST.CDS.2775 | -
glutamine synthetase (uaaGgla) | ATP + Ammonium + Undecaprenyl-diphospho-N-acetylmuramoyl-(N-acetylglucosamine)-L-alanyl-gamma-D-glutamyl-L-lysyl-D-alanyl-D-alanine → ADP + H+ + phosphate + Undecaprenyl-diphospho-N-acetylmuramoyl-(N-acetylglucosamine)-L-alanyl-D-isoglutaminyl-L-lysyl-D-alanyl-D-alanine | cytosol | 6.3.1.2 | ERR171266.contigs.RAST.CDS.2609 | -
phospho-N-acetylmuramoyl-pentapeptide-transferase (meso-2,6-diaminopimelate) | Undecaprenyl phosphate + UDP-N-acetylmuramoyl-L-alanyl-D-glutamyl-meso-2,6-diaminopimeloyl-D-alanyl-D-alanine → Undecaprenyl-diphospho-N-acetylmuramoyl-L-alanyl-D-glutamyl-meso-2,6-diaminopimeloyl-D-alanyl-D-alanine + UMP | cytosol | 2.7.8.13 | ERR171266.contigs.RAST.CDS.3509 | -
UDP-N-acetylglucosamine-N-acetylmuramyl-(pentapeptide)pyrophosphoryl-undecaprenol N-acetylglucosamine transferase | UDP-N-acetyl-alpha-D-glucosamine(2-) + Undecaprenyl-diphospho-N-acetylmuramoyl-L-alanyl-D-glutamyl-meso-2,6-diaminopimeloyl-D-alanyl-D-alanine → H+ + Undecaprenyl-diphospho-N-acetylmuramoyl-(N-acetylglucosamine)-L-ala-D-glu-meso-2,6-diaminopimeloyl-D-ala-D-ala + UDP | cytosol | 2.4.1.227 | ERR171266.contigs.RAST.CDS.2775 | -
glutamine synthetase (uaagmda) | ATP + Ammonium + Undecaprenyl-diphospho-N-acetylmuramoyl-(N-acetylglucosamine)-L-ala-D-glu-meso-2,6-diaminopimeloyl-D-ala-D-ala → ADP + H+ + phosphate + Undecaprenyl-diphospho-N-acetylmuramoyl-(N-acetylglucosamine)-L-alanyl-D-glutaminyl-meso-2,6-diaminopimeloyl-D-alanyl-D-alanine | cytosol | 6.3.1.2 | ERR171266.contigs.RAST.CDS.2609 | -
Peptidoglycan subunit synthesis | Peptidoglycan polymer (n-1 subunits) + H+ + Undecaprenyl-diphospho-N-acetylmuramoyl-(N-acetylglucosamine)-L-ala-D-glu-meso-2,6-diaminopimeloyl-D-ala-D-ala → Peptidoglycan polymer (n subunits) + CO2 + Undecaprenyl diphosphate | cytosol | - | ERR171266.contigs.RAST.CDS.2214 | -
undecaprenyl-diphosphatase | H2O + Undecaprenyl diphosphate → H+ + phosphate + Undecaprenyl phosphate | cytosol | 3.6.1.27 | ERR171266.contigs.RAST.CDS.2135 | -
Teichoic acid glucose substituted export | Peptidoglycan polymer (n-1 subunits) + Prenol-45n teichoic acid-glucose substituted ⇌ glycerol teichoic acid (n=45), linked, glucose substituted + Undecaprenyl phosphate | cytosol | - | - | -
Teichoic acid unsubstituted export | Peptidoglycan polymer (n-1 subunits) + Prenol-45n teichoic acid ⇌ glycerol teichoic acid (n=45), linked, unsubstituted + Undecaprenyl phosphate | cytosol | - | - | -
Polyglycerol-phosphate alpha-glucosyltransferase | Prenol-45n teichoic acid + 45 UDPglucose ⇌ 45 H+ + Prenol-45n teichoic acid-glucose substituted + 45 UDP | cytosol | - | - | -
glucosamine-1-phosphate N-acetyltransferase | Acetyl-CoA + D-Glucosamine 1-phosphate → N-Acetyl-D-glucosamine 1-phosphate + CoA + H+ | cytosol | 2.3.1.157 | ERR171266.contigs.RAST.CDS.1735 and ERR171266.contigs.RAST.CDS.1735 | -
glutamine synthetase (uaaAgld) | ATP + Ammonium + Undecaprenyl-diphospho-N-acetylmuramoyl-(N-acetylglucosamine)-L-alanyl-D-glutamyl-L-lysyl-D-alanyl-D-alanine → ADP + H+ + phosphate + Undecaprenyl-diphospho-N-acetylmuramoyl-(N-acetylglucosamine)-L-alanyl-D-glutaminyl-L-lysyl-D-alanyl-D-alanine | cytosol | 6.3.1.2 | ERR171266.contigs.RAST.CDS.2609 | -
Hexadecanoyl(palmitoyl)-glycerol-3-phosphate O-acyltransferase | Glycerol 3-phosphate + fa6coa,Iso-C16:0 CoA Isohexadecanoyl-CoA ⇌ 1-hexadecanoyl-sn-glycerol 3-phosphate + CoA | cytosol | - | ERR171266.contigs.RAST.CDS.3445 and ERR171266.contigs.RAST.CDS.2304 | -
isoheptadecanoyl-UDP-glucosyltransferase (monoglucosyl) | 1,2-Diisoheptadecanoyl-sn-glycerol + UDPglucose ⇌ H+ + Monoglucosyl-1,2 diisoheptadecanoylglycerol + UDP | cytosol | - | ERR171266.contigs.RAST.CDS.3048 or ERR171266.contigs.RAST.CDS.2782 | -
isoheptadecanoyl-UDP-glucosyltransferase (diglucosyl) | Monoglucosyl-1,2 diisoheptadecanoylglycerol + UDPglucose ⇌ Diglucosyl-1,2 diisoheptadecanoylglycerol + H+ + UDP | cytosol | - | ERR171266.contigs.RAST.CDS.2782 or ERR171266.contigs.RAST.CDS.3048 | -
isoheptadecanoyl-lipoteichoic acid synthesis (n=24), linked, unsubstituted | 24 CDPglycerol + Diglucosyl-1,2 diisoheptadecanoylglycerol ⇌ 24 CMP + 24 H+ + Isoheptadecanoyllipoteichoic acid (n=24), linked, unsubstituted | cytosol | 2.7.8.12 | ERR171266.contigs.RAST.CDS.1526 | -
isoheptadecanoyl-lipoteichoic acid synthesis (n=24), linked, N-acetylglucosamine substituted | Isoheptadecanoyllipoteichoic acid (n=24), linked, unsubstituted + 24 UDP-N-acetyl-alpha-D-glucosamine(2-) ⇌ 24 H+ + Isoheptadecanoyllipoteichoic acid (n=24), linked, N-acetyl-D-glucosamine + 24 UDP | cytosol | 2.7.8.- | ERR171266.contigs.RAST.CDS.226 | -
isopentadecanoyl-UDP-glucosyltransferase (monoglucosyl) | 1,2-Diisopentadecanoyl-sn-glycerol + UDPglucose ⇌ H+ + Monoglucosyl-1,2 diisopentadecanoylglycerol + UDP | cytosol | - | ERR171266.contigs.RAST.CDS.2782 or ERR171266.contigs.RAST.CDS.3048 | -
isopentadecanoyl-UDP-glucosyltransferase (diglucosyl) | Monoglucosyl-1,2 diisopentadecanoylglycerol + UDPglucose ⇌ Diglucosyl-1,2 diisopentadecanoylglycerol + H+ + UDP | cytosol | - | ERR171266.contigs.RAST.CDS.2782 or ERR171266.contigs.RAST.CDS.3048 | -
isopentadecanoyl-lipoteichoic acid synthesis (n=24), linked, unsubstituted | 24 CDPglycerol + Diglucosyl-1,2 diisopentadecanoylglycerol ⇌ 24 CMP + 24 H+ + Isopentadecanoyllipoteichoic acid (n=24), linked, unsubstituted | cytosol | 2.7.8.12 | ERR171266.contigs.RAST.CDS.1526 | -
isopentadecanoyl-lipoteichoic acid synthesis (n=24), linked, N-acetylglucosamine substituted | Isopentadecanoyllipoteichoic acid (n=24), linked, unsubstituted + 24 UDP-N-acetyl-alpha-D-glucosamine(2-) ⇌ 24 H+ + Isopentadecanoyllipoteichoic acid (n=24), linked, N-acetyl-D-glucosamine + 24 UDP | cytosol | 2.7.8.- | ERR171266.contigs.RAST.CDS.226 | -
isotetradecanoyl-UDP-glucosyltransferase (monoglucosyl) | 1,2-Diisotetradecanoyl-sn-glycerol + UDPglucose ⇌ H+ + Monoglucosyl-1,2 diisotetradecanoylglycerol + UDP | cytosol | - | ERR171266.contigs.RAST.CDS.2782 or ERR171266.contigs.RAST.CDS.3048 | -
isotetradecanoyl-UDP-glucosyltransferase (diglucosyl) | Monoglucosyl-1,2 diisotetradecanoylglycerol + UDPglucose ⇌ Diglucosyl-1,2 diisotetradecanoylglycerol + H+ + UDP | cytosol | - | ERR171266.contigs.RAST.CDS.2782 or ERR171266.contigs.RAST.CDS.3048 | -
isotetradecanoyl-lipoteichoic acid synthesis (n=24), linked, unsubstituted | 24 CDPglycerol + Diglucosyl-1,2 diisotetradecanoylglycerol ⇌ 24 CMP + 24 H+ + Isotetradecanoyllipoteichoic acid (n=24), linked, unsubstituted | cytosol | 2.7.8.12 | ERR171266.contigs.RAST.CDS.1526 | -
isotetradecanoyl-lipoteichoic acid synthesis (n=24), linked, N-acetylglucosamine substituted | Isotetradecanoyllipoteichoic acid (n=24), linked, unsubstituted + 24 UDP-N-acetyl-alpha-D-glucosamine(2-) ⇌ 24 H+ + Isotetradecanoyllipoteichoic acid (n=24), linked, N-acetyl-D-glucosamine + 24 UDP | cytosol | 2.7.8.- | ERR171266.contigs.RAST.CDS.226 | -
isohexadecanoyl-UDP-glucosyltransferase (monoglucosyl) | 1,2-Diisohexadecanoyl-sn-glycerol + UDPglucose ⇌ H+ + Monoglucosyl-1,2 diisohexadecanoylglycerol + UDP | cytosol | - | ERR171266.contigs.RAST.CDS.2782 or ERR171266.contigs.RAST.CDS.3048 | -
isohexadecanoyl-UDP-glucosyltransferase (diglucosyl) | Monoglucosyl-1,2 diisohexadecanoylglycerol + UDPglucose ⇌ Diglucosyl-1,2 diisohexadecanoylglycerol + H+ + UDP | cytosol | - | ERR171266.contigs.RAST.CDS.2782 or ERR171266.contigs.RAST.CDS.3048 | -
isohexadecanoyl-lipoteichoic acid synthesis (n=24), linked, unsubstituted | 24 CDPglycerol + Diglucosyl-1,2 diisohexadecanoylglycerol ⇌ 24 CMP + 24 H+ + Isohexadecanoyllipoteichoic acid (n=24), linked, unsubstituted | cytosol | 2.7.8.12 | ERR171266.contigs.RAST.CDS.1526 | -
isohexadecanoyl-lipoteichoic acid synthesis (n=24), linked, N-acetylglucosamine substituted | Isohexadecanoyllipoteichoic acid (n=24), linked, unsubstituted + 24 UDP-N-acetyl-alpha-D-glucosamine(2-) ⇌ 24 H+ + Isohexadecanoyllipoteichoic acid (n=24), linked, N-acetyl-D-glucosamine + 24 UDP | cytosol | 2.7.8.- | ERR171266.contigs.RAST.CDS.226 | -
Myristoyl-UDP-glucosyltransferase monoglucosyl | 1,2-Diacyl-sn-glycerol (ditetradecanoyl, n-C14:0) + UDPglucose ⇌ H+ + Monoglucosyl-1,2 dimyristoylglycerol + UDP | cytosol | - | ERR171266.contigs.RAST.CDS.3048 or ERR171266.contigs.RAST.CDS.2782 | -
Myristoyl-UDP-glucosyltransferase diglucosyl | Monoglucosyl-1,2 dimyristoylglycerol + UDPglucose ⇌ Diglucosyl-1,2 dimyristoylglycerol + H+ + UDP | cytosol | - | ERR171266.contigs.RAST.CDS.2782 or ERR171266.contigs.RAST.CDS.3048 | -
myristoyl-lipoteichoic acid synthesis (n=24), linked, unsubstituted | 24 CDPglycerol + Diglucosyl-1,2 dimyristoylglycerol ⇌ 24 CMP + 24 H+ + Myristoyllipoteichoic acid (n=24), linked, unsubstituted | cytosol | 2.7.8.12 | ERR171266.contigs.RAST.CDS.1526 | -
myristoyl-lipoteichoic acid synthesis (n=24), linked, N-acetylglucosamine substituted | Myristoyllipoteichoic acid (n=24), linked, unsubstituted + 24 UDP-N-acetyl-alpha-D-glucosamine(2-) ⇌ 24 H+ + Myristoyllipoteichoic acid (n=24), linked, N-acetyl-D-glucosamine + 24 UDP | cytosol | 2.7.8.- | ERR171266.contigs.RAST.CDS.226 | -
phosphoglucosamine mutase | D-Glucosamine 1-phosphate ⇌ D-Glucosamine 6-phosphate | cytosol | 5.4.2.10 | ERR171266.contigs.RAST.CDS.1593 or ERR171266.contigs.RAST.CDS.1515 | -
Palmitoyl-UDP-glucosyltransferase monoglucosyl | 1,2-Diacyl-sn-glycerol (dihexadecanoyl, n-C16:0) + UDPglucose ⇌ H+ + Monoglucosyl-1,2 dipalmitoylglycerol + UDP | cytosol | - | ERR171266.contigs.RAST.CDS.3048 or ERR171266.contigs.RAST.CDS.2782 | -
Palmitoyl-UDP-glucosyltransferase diglucosyl | Monoglucosyl-1,2 dipalmitoylglycerol + UDPglucose ⇌ Diglucosyl-1,2 dipalmitoylglycerol + H+ + UDP | cytosol | - | ERR171266.contigs.RAST.CDS.3048 or ERR171266.contigs.RAST.CDS.2782 | -
palmitoyl-lipoteichoic acid synthesis (n=24), linked, unsubstituted | 24 CDPglycerol + Diglucosyl-1,2 dipalmitoylglycerol ⇌ 24 CMP + 24 H+ + Palmitoyllipoteichoic acid (n=24), linked, unsubstituted | cytosol | 2.7.8.12 | ERR171266.contigs.RAST.CDS.1526 | -
palmitoyl-lipoteichoic acid synthesis (n=24), linked, N-acetylglucosamine substituted | Palmitoyllipoteichoic acid (n=24), linked, unsubstituted + 24 UDP-N-acetyl-alpha-D-glucosamine(2-) ⇌ 24 H+ + Palmitoyllipoteichoic acid (n=24), linked, N-acetyl-D-glucosamine + 24 UDP | cytosol | 2.7.8.- | ERR171266.contigs.RAST.CDS.226 | -
Stearoyl-glycerol-3-phosphate O-acyltransferase | Glycerol 3-phosphate + Stearoyl-CoA (n-C18:0CoA) → 1-octadecanoyl-sn-glycerol 3-phosphate + CoA | cytosol | - | ERR171266.contigs.RAST.CDS.2304 and ERR171266.contigs.RAST.CDS.3445 | -
Stearoyl-UDP-glucosyltransferase monoglucosyl | 1,2-Diacyl-sn-glycerol (dioctadecanoyl, n-C18:0) + UDPglucose → H+ + Monoglucosyl-1,2 distearoylglycerol + UDP | cytosol | - | ERR171266.contigs.RAST.CDS.3048 or ERR171266.contigs.RAST.CDS.2782 | -
Stearoyl-UDP-glucosyltransferase diglucosyl | Monoglucosyl-1,2 distearoylglycerol + UDPglucose → Diglucosyl-1,2 distearoylglycerol + H+ + UDP | cytosol | - | ERR171266.contigs.RAST.CDS.2782 or ERR171266.contigs.RAST.CDS.3048 | -
stearoyl-lipoteichoic acid synthesis (n=24), linked, unsubstituted | 24 CDPglycerol + Diglucosyl-1,2 distearoylglycerol ⇌ 24 CMP + 24 H+ + Stearoyllipoteichoic acid (n=24), linked, unsubstituted | cytosol | 2.7.8.12 | ERR171266.contigs.RAST.CDS.1526 | -
stearoyl-lipoteichoic acid synthesis (n=24), linked, N-acetylglucosamine substituted | Stearoyllipoteichoic acid (n=24), linked, unsubstituted + 24 UDP-N-acetyl-alpha-D-glucosamine(2-) ⇌ 24 H+ + Stearoyllipoteichoic acid (n=24), linked, N-acetyl-D-glucosamine + 24 UDP | cytosol | 2.7.8.- | ERR171266.contigs.RAST.CDS.226 | -
Tetradecanoyl-CoA(myristoyl)-glycerol-3-phosphate O-acyltransferase | Glycerol 3-phosphate + Tetradecanoyl-CoA (n-C14:0CoA) ⇌ 1-tetradecanoyl-sn-glycerol 3-phosphate + CoA | cytosol | - | ERR171266.contigs.RAST.CDS.3445 and ERR171266.contigs.RAST.CDS.2304 | -
DTDP-4-Dehydrorhamnose 3, 5-Epimerase | dTDP-4-dehydro-6-deoxy-alpha-D-glucose(2-) → dTDP-4-dehydro-6-deoxy-L-mannose(2-) | cytosol | 5.1.3.13 | ERR171266.contigs.RAST.CDS.1415 | -
anteisopentadecanoyl-lipoteichoic acid synthesis (n=24), linked, unsubstituted | 24 CDPglycerol + Diglucosyl-1,2 dianteisopentadecanoylglycerol ⇌ Anteisopentadecanoyllipoteichoic acid (n=24), linked, unsubstituted + 24 CMP + 24 H+ | cytosol | 2.7.8.12 | ERR171266.contigs.RAST.CDS.1526 | -
anteisopentadecanoyl-lipoteichoic acid synthesis (n=24), linked, N-acetylglucosamine substituted | Anteisopentadecanoyllipoteichoic acid (n=24), linked, unsubstituted + 24 UDP-N-acetyl-alpha-D-glucosamine(2-) ⇌ Anteisopentadecanoyllipoteichoic acid (n=24), linked, N-acetyl-D-glucosamine + 24 H+ + 24 UDP | cytosol | 2.7.8.- | ERR171266.contigs.RAST.CDS.226 | -
anteisoheptadecanoyl-lipoteichoic acid synthesis (n=24), linked, unsubstituted | 24 CDPglycerol + Diglucosyl-1,2 dianteisoheptadecanoylglycerol ⇌ Anteisoheptadecanoyllipoteichoic acid (n=24), linked, unsubstituted + 24 CMP + 24 H+ | cytosol | 2.7.8.12 | ERR171266.contigs.RAST.CDS.1526 | -
anteisoheptadecanoyl-lipoteichoic acid synthesis (n=24), linked, N-acetylglucosamine substituted | Anteisoheptadecanoyllipoteichoic acid (n=24), linked, unsubstituted + 24 UDP-N-acetyl-alpha-D-glucosamine(2-) ⇌ Anteisoheptadecanoyllipoteichoic acid (n=24), linked, N-acetyl-D-glucosamine + 24 H+ + 24 UDP | cytosol | 2.7.8.- | ERR171266.contigs.RAST.CDS.226 | -
UDP-N-acetylenolpyruvoylglucosamine reductase | H+ + NADPH + UDP-N-acetyl-3-O-(1-carboxyvinyl)-D-glucosamine → NADP+ + UDP-N-acetylmuramate | cytosol | 1.1.1.158 | ERR171266.contigs.RAST.CDS.2531 | -
UDP-N-acetylmuramoyl-L-alanine synthetase | L-alanine + ATP + UDP-N-acetylmuramate → ADP + H+ + phosphate + UDP-N-acetylmuramoyl-L-alanine | cytosol | 6.3.2.8 | ERR171266.contigs.RAST.CDS.1738 | -
UDP-N-acetylmuramoyl-L-alanyl-D-glutamate synthetase | ATP + D-Glutamate + UDP-N-acetylmuramoyl-L-alanine → ADP + H+ + phosphate + UDP-N-acetylmuramoyl-L-alanyl-D-glutamate | cytosol | 6.3.2.9 | ERR171266.contigs.RAST.CDS.22 | -
UDP-N-acetylmuramoyl-L-alanyl-D-glutamyl-meso-2,6-diaminopimelate synthetase | meso-2,6-Diaminoheptanedioate + ATP + UDP-N-acetylmuramoyl-L-alanyl-D-glutamate → ADP + H+ + phosphate + UDP-N-acetylmuramoyl-L-alanyl-D-gamma-glutamyl-meso-2,6-diaminopimelate | cytosol | 6.3.2.13 | ERR171266.contigs.RAST.CDS.878 | -
UDP-N-acetylmuramoyl-L-alanyl-D-glutamyl-meso-2,6-diaminopimeloyl-D-alanyl-D-alanine synthetase | D-Alanyl-D-alanine + ATP + UDP-N-acetylmuramoyl-L-alanyl-D-gamma-glutamyl-meso-2,6-diaminopimelate → ADP + H+ + phosphate + UDP-N-acetylmuramoyl-L-alanyl-D-glutamyl-meso-2,6-diaminopimeloyl-D-alanyl-D-alanine | cytosol | 6.3.2.15 | - | -
Undecaprenyl diphosphate synthase | Farnesyl diphosphate + 8 Isopentenyl diphosphate → 8 Diphosphate + Undecaprenyl diphosphate | cytosol | 2.5.1.31 | ERR171266.contigs.RAST.CDS.3470 or ERR171266.contigs.RAST.CDS.3007 | -

Genes: ERR171266.contigs.RAST.CDS.226, ERR171266.contigs.RAST.CDS.1526, ERR171266.contigs.RAST.CDS.1735, ERR171266.contigs.RAST.CDS.2609, ERR171266.contigs.RAST.CDS.3445, ERR171266.contigs.RAST.CDS.2304, ERR171266.contigs.RAST.CDS.2782, ERR171266.contigs.RAST.CDS.3048, ERR171266.contigs.RAST.CDS.3509, ERR171266.contigs.RAST.CDS.2214, ERR171266.contigs.RAST.CDS.1593, ERR171266.contigs.RAST.CDS.1515, ERR171266.contigs.RAST.CDS.1415, ERR171266.contigs.RAST.CDS.3495, ERR171266.contigs.RAST.CDS.878, ERR171266.contigs.RAST.CDS.2775, ERR171266.contigs.RAST.CDS.22, ERR171266.contigs.RAST.CDS.1738, ERR171266.contigs.RAST.CDS.2531, ERR171266.contigs.RAST.CDS.2135, ERR171266.contigs.RAST.CDS.3470, ERR171266.contigs.RAST.CDS.3007